Acidithiobacillus ferrooxidans (Wenelen) (mathomics/ecosystem): Cofactor and Prosthetic Group Biosynthesis
Organism: Acidithiobacillus ferrooxidans
71 reactions and 63 genes.
The model file names no subsystems; reactions are grouped by the subsystem or pathway that their identifiers have in BiGG, VMH, KEGG or MetaCyc, so a group may be only a fragment of its pathway.

1. wen_Chorismate pyruvate lyase (CHRPL), EC 4.1.3.40
   wen_Chorismate ⇌ wen_Pyruvate + wen_4-Hydroxybenzoate  (cytosol)
   Genes: brl001f_2957

2. wen_dephospho-CoA kinase (DPCOAK), EC 2.7.1.24
   wen_ATP + wen_Dephospho-CoA → wen_h + wen_ADP + wen_CoA  (cytosol)
   Genes: brl001f_3308

3. wen_dethiobiotin synthase (DBTS), EC 6.3.3.3
   wen_ATP + wen_CO2 + wen_7,8-Diaminononanoate ⇌ 3 wen_h + wen_Orthophosphate + wen_ADP + wen_Dethiobiotin  (cytosol)
   Genes: brl001f_2024 or brl001f_3254

4. wen_pantothenate kinase (PNTK), EC 2.7.1.33
   wen_ATP + wen_Pantothenate ⇌ wen_h + wen_ADP + wen_D-4'-phosphopantothenate  (cytosol)

5. wen_4-(cytidine 5-diphospho)-2-C-methyl-D-erythritol kinase (CDPMEK), EC 2.7.1.148
   wen_ATP + wen 4-Cytidine 5'-diphospho-2-C-methyl-D-erythritol ⇌ wen_h + wen_ADP + wen 2-Phospho-4-(cytidine 5'-diphospho)-2-C-methyl-D-erythritol  (cytosol)
   Genes: brl001f_1428

6. wen_2-C-methyl-D-erythritol 2,4-cyclodiphosphate synthase (MECDPS), EC 4.6.1.12
   wen 2-Phospho-4-(cytidine 5'-diphospho)-2-C-methyl-D-erythritol → wen_CMP + wen 2-C-Methyl-D-erythritol 2,4-cyclodiphosphate  (cytosol)
   Genes: brl001f_3141

7. wen_phosphopantothenate-cysteine ligase (PPNCL2), EC 6.3.2.5
   wen_CTP + wen_L-Cysteine + wen_D-4'-phosphopantothenate ⇌ wen_h + wen_Pyrophosphate + wen_CMP + wen_D-4'-Phosphopantothenoyl-L-cysteine  (cytosol)
   Genes: brl001f_3155

8. wen_phosphopantothenoylcysteine decarboxylase (PPCDC), EC 4.1.1.36
   wen_h + wen_D-4'-Phosphopantothenoyl-L-cysteine ⇌ wen_CO2 + wen Pantetheine 4'-phosphate  (cytosol)
   Genes: brl001f_3155

9. wen_Oxygen Independent coproporphyrinogen-III oxidase (CPPPGO2), EC 1.3.98.3, 1.3.99.22
   2 wen_S-Adenosyl-L-methionine + wen Coproporphyrinogen III ⇌ 2 wen_CO2 + 2 wen_L-Methionine + 2 wen_5'-Deoxyadenosine + wen Protoporphyrinogen IX  (cytosol)
   Genes: brl001f_2366 or brl001f_809

10. wen_nicotinate-nucleotide diphosphorylase (carboxylating) (NNDPR), EC 2.4.2.19
   2 wen_h + wen_PRPP + wen_Pyridine-2,3-dicarboxylate ⇌ wen_CO2 + wen_Pyrophosphate + wen Nicotinate D-ribonucleotide  (cytosol)
   Genes: brl001f_696

11. wen_Octaprenyl-hydroxybenzoate decarboxylase (OPHBDC), EC 4.1.1.98
   wen_h + wen_3-Octaprenyl-4-hydroxybenzoate ⇌ wen_CO2 + wen_2-Octaprenylphenol  (cytosol)
   Genes: brl001f_2909 or brl001f_1076

12. wen_2-Octaprenylphenol hydroxylase (OPHHX)
   wen_O2 + 2 wen_2-Octaprenylphenol → 2 wen_2-Octaprenyl-6-hydroxyphenol  (cytosol)
   Genes: brl001f_3197

13. wen_2-octaprenyl-6-hydroxyphenol methylase (OHPHM), EC 2.1.1.222
   wen_S-Adenosyl-L-methionine + wen_2-Octaprenyl-6-hydroxyphenol ⇌ wen_h + wen_S-Adenosyl-L-homocysteine + wen_2-Octaprenyl-6-methoxyphenol  (cytosol)
   Genes: brl001f_297

14. wen_2-octaprenyl-6-methoxyphenol hydroxylase (OMPHHX)
   wen_O2 + wen_2-Octaprenyl-6-methoxyphenol ⇌ wen_H2O + wen_2-octaprenyl-6-methoxy-1,4-benzoquinone  (cytosol)
   Genes: brl001f_1082 or brl001f_1081

15. wen_Dihydroneopterin monophosphate dephosphorylase (DNMPPA), EC 3.6.1, 3.6.1.-
   wen_H2O + wen Dihydroneopterin phosphate → wen_Orthophosphate + wen_Dihydroneopterin  (cytosol)

16. wen_quinolinate synthase (QULNS), EC 2.5.1.72
   wen Glycerone phosphate + wen_Iminoaspartate ⇌ wen_Orthophosphate + 2 wen_H2O + wen_Pyridine-2,3-dicarboxylate  (cytosol)
   Genes: brl001f_2241

17. wen_Dihydroneopterin triphosphate pyrophosphatase (DNTPPA), EC 3.6.1.67
   wen_H2O + wen Dihydroneopterin triphosphate → wen_h + wen_Pyrophosphate + wen Dihydroneopterin phosphate  (cytosol)

18. wen_sirohydrochlorin dehydrogenase (NAD) (SHCHD2), EC 1.3.1.76
   wen_NAD + wen Precorrin 2 ⇌ wen_h + wen_NADH + wen_Sirohydrochlorin  (cytosol)

19. wen_Undecaprenyl diphosphate synthase (UDCPDPS), EC 2.5.1, 2.5.1.31, 2.5.1.
   wen_h + 8 wen Isopentenyl diphosphate + wen Farnesyl diphosphate ⇌ 8 wen_Pyrophosphate + wen di-trans,poly-cis-Undecaprenyl diphosphate  (cytosol)
   Genes: brl001f_2569

20. wen_dihydropteroate synthase (DHPS2), EC 2.5.1.15
   wen 7,8-Dihydropterin pyrophosphate + wen_4-Aminobenzoate ⇌ wen_Pyrophosphate + wen_Dihydropteroate  (cytosol)
   Genes: brl001f_1319

21. wen_dihydrofolate synthase (DHFS), EC 6.3.2.12, 6.3.2.17
   wen_L-Glutamate + wen_ATP + wen_Dihydropteroate → wen_h + wen_Orthophosphate + wen_ADP + wen_Dihydrofolate  (cytosol)
   Genes: brl001f_579

22. wen_pyridoxamine kinase (PYDAMK), EC 2.7.1.35
   wen_ATP + wen_Pyridoxamine ⇌ wen_h + wen_ADP + wen Pyridoxamine phosphate  (cytosol)

23. wen_hydroxymethylpyrimidine kinase (ATP) (HMPK1), EC 2.7.1.49
   wen_ATP + wen_4-Amino-5-hydroxymethyl-2-methylpyrimidine ⇌ wen_h + wen_ADP + wen_4-Amino-2-methyl-5-phosphomethylpyrimidine  (cytosol)
   Genes: brl001f_2185

24. wen_phosphomethylpyrimidine kinase (PMPK), EC 2.7.4.7
   wen_ATP + wen_4-Amino-2-methyl-5-phosphomethylpyrimidine → wen_ADP + wen 2-Methyl-4-amino-5-hydroxymethylpyrimidine diphosphate  (cytosol)
   Genes: brl001f_2185

25. wen_thiamine-phosphate diphosphorylase (TMPPP), EC 2.5.1.3
   wen_h + wen 2-Methyl-4-amino-5-hydroxymethylpyrimidine diphosphate + wen_4-Methyl-5-2-phosphoethyl-thiazole → wen_Pyrophosphate + wen Thiamine monophosphate  (cytosol)
   Genes: brl001f_2184

26. wen_pantothenate synthase (PANTS), EC 6.3.2.1
   wen_ATP + wen_R-Pantoate + wen_beta-Alanine ⇌ wen_h + wen_Pyrophosphate + wen_AMP + wen_Pantothenate  (cytosol)
   Genes: brl001f_246

27. wen_erythrose-4-phosphate dehydrogenase (E4PD), EC 1.2.1.72
   wen_H2O + wen_NAD + wen D-Erythrose 4-phosphate ⇌ 2 wen_h + wen_NADH + wen D-erythronate 4-phosphate  (cytosol)
   Genes: brl001f_2138

28. wen_Erythronate 4-phosphate (4per) dehydrogenase (PERD), EC 1.1.1.290
   wen_NAD + wen D-erythronate 4-phosphate ⇌ wen_h + wen_NADH + wen_2-Oxo-3-hydroxy-4-phosphobutanoate  (cytosol)
   Genes: brl001f_2705

29. wen_dihydrofolate reductase (DHFR), EC 1.5.1.3
   wen_NADP + wen_Tetrahydrofolate ⇌ wen_h + wen_NADPH + wen_Dihydrofolate  (cytosol)

30. wen_glutamyl-tRNA reductase (GLUTRR), EC 1.2.1.70
   wen_h + wen_NADPH + wen L-Glutamyl-tRNA Glu → wen_NADP + wen tRNA Glu + wen L-Glutamate 1-semialdehyde  (cytosol)
   Genes: brl001f_1425

31. wen_glutamate-1-semialdehyde aminotransferase (G1SAT), EC 5.4.3.8
   wen L-Glutamate 1-semialdehyde ⇌ wen_5-Aminolevulinate  (cytosol)
   Genes: brl001f_2183

32. wen_porphobilinogen synthase (PPBNGS), EC 4.2.1.24
   2 wen_5-Aminolevulinate ⇌ wen_h + 2 wen_H2O + wen_Porphobilinogen  (cytosol)
   Genes: brl001f_2179

33. wen_GTP cyclohydrolase I (GTPCI), EC 3.5.4.16
   wen_H2O + wen_GTP → wen_h + wen_Formate + wen Dihydroneopterin triphosphate  (cytosol)
   Genes: brl001f_507

34. wen_3,4-Dihydroxy-2-butanone-4-phosphate synthase (DB4PS), EC 4.1.99.12
   wen D-Ribulose 5-phosphate ⇌ wen_h + wen_Formate + wen 3,4-Dihydroxy-2-butanone 4-phosphate  (cytosol)
   Genes: brl001f_2525 or brl001f_3203

35. wen_uroporphyrinogen decarboxylase (uroporphyrinogen III) (UPPDC1), EC 4.1.1.37
   4 wen_h + wen Uroporphyrinogen III → 4 wen_CO2 + wen Coproporphyrinogen III  (cytosol)
   Genes: brl001f_2836

36. wen_Ferrochelatase (FCLT), EC 4.99.1.1
   wen_Fe2 + wen Protoporphyrin IX ⇌ 2 wen_h + wen_Protoheme  (cytosol)
   Genes: brl001f_3315

37. wen_2-dehydropantoate 2-reductase (DPR), EC 1.1.1.169
   wen_NADP + wen_R-Pantoate ⇌ wen_h + wen_NADPH + wen_2-Dehydropantoate  (cytosol)

38. wen_3-methyl-2-oxobutanoate hydroxymethyltransferase (MOHMT), EC 2.1.2.11
   wen_H2O + wen_5,10-Methylenetetrahydrofolate + wen_3-Methyl-2-oxobutanoate ⇌ wen_Tetrahydrofolate + wen_2-Dehydropantoate  (cytosol)
   Genes: brl001f_247

39. wen_2-C-methyl-D-erythritol 4-phosphate cytidylyltransferase (MEPCT), EC 2.7.7.60
   wen_h + wen_CTP + wen 2-C-Methyl-D-erythritol 4-phosphate → wen_Pyrophosphate + wen 4-Cytidine 5'-diphospho-2-C-methyl-D-erythritol  (cytosol)
   Genes: brl001f_3142

40. wen_1-hydroxy-2-methyl-2-(E)-butenyl 4-diphosphate reductase (ipdp) (IPDPS), EC 1.17.1.2
   wen_h + wen_NADPH + wen 1-Hydroxy-2-methyl-2-butenyl 4-diphosphate → wen_H2O + wen_NADP + wen Isopentenyl diphosphate  (cytosol)
   Genes: brl001f_2144

41. wen_hydroxymethylbilane synthase (HMBS), EC 2.5.1.61, 4.3.1.8
   wen_H2O + 4 wen_Porphobilinogen ⇌ wen_Hydroxymethylbilane + 4 wen_NH4  (cytosol)
   Genes: brl001f_2181

42. wen_uroporphyrinogen-III synthase (UPP3S), EC 4.2.1.75
   wen_Hydroxymethylbilane → wen_H2O + wen Uroporphyrinogen III  (cytosol)
   Genes: brl001f_2180

43. wen_pyridoxamine 5-phosphate oxidase (PYAM5PO), EC 1.4.3.5
   wen_H2O + wen_O2 + wen Pyridoxamine phosphate ⇌ wen Pyridoxal phosphate + wen_NH4 + wen_H2O2  (cytosol)
   Genes: brl001f_2927

44. wen_NAD synthase (nh3) (NADS1), EC 6.3.1.5, 6.3.5.1
   wen_ATP + wen_NH4 + wen_Deamino-NAD → wen_h + wen_NAD + wen_Pyrophosphate + wen_AMP  (cytosol)
   Genes: brl001f_3094

45. wen_1-hydroxy-2-methyl-2-(E)-butenyl 4-diphosphate reductase (dmpp) (DMPPS), EC 1.17.1.2
   wen_h + wen_NADPH + wen 1-Hydroxy-2-methyl-2-butenyl 4-diphosphate → wen_H2O + wen_NADP + wen Dimethylallyl diphosphate  (cytosol)
   Genes: brl001f_2144

46. wen_isopentenyl-diphosphate D-isomerase (IPDDI), EC 5.3.3.2
   wen Isopentenyl diphosphate ⇌ wen Dimethylallyl diphosphate  (cytosol)

47. wen_dimethylallyltranstransferase (DMATT), EC 2.5.1.1
   wen Dimethylallyl diphosphate + wen Isopentenyl diphosphate → wen_Pyrophosphate + wen Geranyl diphosphate  (cytosol)

48. wen_geranyltranstransferase (GRTT), EC 2.5.1.10
   wen Isopentenyl diphosphate + wen Geranyl diphosphate → wen_Pyrophosphate + wen Farnesyl diphosphate  (cytosol)
   Genes: brl001f_509

49. wen_Octaprenyl pyrophosphate synthase (OCTDPS), EC 2.5.1.90
   5 wen Isopentenyl diphosphate + wen Farnesyl diphosphate → 5 wen_Pyrophosphate + wen all-trans-Octaprenyl diphosphate  (cytosol)
   Genes: brl001f_1541

50. wen_pyridoxine 5?-phosphate synthase (PDX5PS)
   wen 3-Amino-2-oxopropyl phosphate + wen 1-Deoxy-D-xylulose 5-phosphate ⇌ wen_h + wen_Orthophosphate + 2 wen_H2O + wen Pyridoxine phosphate  (cytosol)
   Genes: brl001f_2606

51. wen_GTP cyclohydrolase II (2dhpp) (GTPCII2), EC 3.5.4.25
   3 wen_H2O + wen_GTP → wen_h + wen_Formate + wen_Pyrophosphate + wen_2,5-Diamino-6-hydroxy-4-5'-phosphoribosylaminopyrimidine  (cytosol)
   Genes: brl001f_3203

52. wen_aspartate 1-decarboxylase (ASP1DC), EC 4.1.1.11, 4.1.1.15
   wen_h + wen_L-Aspartate → wen_CO2 + wen_beta-Alanine  (cytosol)
   Genes: brl001f_1701

53. wen_5-amino-6-(5-phosphoribosylamino)uracil reductase (APRAUR), EC 1.1.1.193
   wen_NADP + wen_5-Amino-6-5'-phosphoribitylaminouracil ⇌ wen_h + wen_NADPH + wen_5-Amino-6-5'-phosphoribosylaminouracil  (cytosol)
   Genes: brl001f_3205

54. wen_FMN adenylyltransferase (FMNAT), EC 2.7.7.2
   wen_h + wen_ATP + wen_FMN → wen_Pyrophosphate + wen_FAD  (cytosol)
   Genes: brl001f_2985

55. wen_hydroxyethylthiazole kinase (HETZK), EC 2.7.1.50
   wen_ATP + wen_5-2-Hydroxyethyl-4-methylthiazole ⇌ wen_h + wen_ADP + wen_4-Methyl-5-2-phosphoethyl-thiazole  (cytosol)
   Genes: brl001f_3016

56. wen_thiamine-phosphate kinase (TMPK), EC 2.7.4.16
   wen_ATP + wen Thiamine monophosphate ⇌ wen_ADP + wen Thiamine diphosphate  (cytosol)
   Genes: brl001f_2678

57. wen_Glutathione oxidoreductase (GTHOr), EC 1.8.1.7
   wen_h + wen_NADPH + wen_Oxidized glutathione ⇌ 2 wen_Glutathione + wen_NADP  (cytosol)

58. wen_NADP phosphatase (NADPPPS), EC 3.1.3.-, 3.1.3.1, 3.1.3.2
   wen_H2O + wen_NADP → wen_Orthophosphate + wen_NAD  (cytosol)
   Genes: brl001f_3057

59. wen_NAD kinase (NADK), EC 2.7.1.23
   wen_ATP + wen_NAD → wen_h + wen_ADP + wen_NADP  (cytosol)
   Genes: brl001f_3073

60. wen_Glutamyl-tRNA synthetase (GLUTRS), EC 6.1.1, 6.1.1.17, 6.1.1.24
   wen_L-Glutamate + wen_ATP + wen tRNA Glu → wen_h + wen_Pyrophosphate + wen_AMP + wen L-Glutamyl-tRNA Glu  (cytosol)
   Genes: brl001f_710 or brl001f_3100 or brl001f_2679

61. wen_O-Phospho-4-hydroxy-L-threonine:2-oxoglutarate aminotransferase (OHPBAT), EC 2.6.1.52
   wen_L-Glutamate + wen_2-Oxo-3-hydroxy-4-phosphobutanoate ⇌ wen_2-Oxoglutarate + wen_O-Phospho-4-hydroxy-L-threonine  (cytosol)
   Genes: brl001f_2706

62. wen_protoporphyrinogen oxidase (aerobic) (PPPGO), EC 1.3.3.4
   3 wen_O2 + wen Protoporphyrinogen IX → 3 wen_H2O2 + wen Protoporphyrin IX  (cytosol)
   Genes: brl001f_2974

63. wen_Biotin synthase (BTS5)
   2 wen_S-Adenosyl-L-methionine + wen_Dethiobiotin + wen_R-SH → wen_h + 2 wen_L-Methionine + wen_Biotin + 2 wen_5'-Deoxyadenosine + wen_R  (cytosol)
   Genes: brl001f_3241

64. wen_holo-[acyl-carrier protein] synthase (ACPS1), EC 2.7.8.7
   wen_CoA + wen_apoACP → wen_h + wen_ACP + wen_PAP  (cytosol)
   Genes: brl001f_2605

65. wen_6-hydroxymethyl-dihydropterin pyrophosphokinase (HPPK2), EC 2.7.6.3
   wen_ATP + wen 6-Hydroxymethyl dihydropterin → wen_h + wen_AMP + wen 7,8-Dihydropterin pyrophosphate  (cytosol)

66. wen_L-aspartate oxidase (ASPO6), EC 1.4.3.16
   wen_L-Aspartate + wen_O2 → wen_h + wen_H2O2 + wen_Iminoaspartate  (cytosol)
   Genes: brl001f_2616

67. wen_L-aspartate oxidase (ASPO5), EC 1.5.99
   wen_L-Aspartate + wen_Fumarate → wen_h + wen_Succinate + wen_Iminoaspartate  (cytosol)
   Genes: brl001f_2616

68. wen_4-amino-4-deoxychorismate synthase (ADCS), EC 2.6.1.85
   wen_Chorismate + wen_L-Glutamine → wen_L-Glutamate + wen_4-amino-4-deoxychorismate  (cytosol)
   Genes: brl001f_2131 and brl001f_2969

69. wen_4-aminobenzoate synthase (ADCL), EC 4.1.3.38
   wen_4-amino-4-deoxychorismate → wen_h + wen_Pyruvate + wen_4-Aminobenzoate  (cytosol)
   Genes: brl001f_450

70. wen_gamma-glutamylcysteine synthetase (GLUCYS), EC 6.3.2.2
   wen_L-Glutamate + wen_ATP + wen_L-Cysteine → wen_h + wen_Orthophosphate + wen_ADP + wen_gamma-Glutamylcysteine  (cytosol)
   Genes: brl001f_1684

71. wen_glutathione synthetase (GTHS), EC 6.3.2.3
   wen_ATP + wen_Glycine + wen_gamma-Glutamylcysteine → wen_h + wen_Orthophosphate + wen_ADP + wen_Glutathione  (cytosol)
   Genes: brl001f_1683